Pathway: Metabolic pathways - Flavobacterium branchiophilum (part 5 of 5)
KEGG pathway fbr01100
Organism: Flavobacterium branchiophilum (Prokaryotes > Bacteria > Bacteroidota > Flavobacterium)
The steps and any description are KEGG's general ones. This genome's genes are matched to them by orthology.
Only part of this genome's gene assignments is listed here.

[Further reactions]
* L-Serine <=> 5,10-Methylenetetrahydromethanopterin. L-Serine + 5,6,7,8-Tetrahydromethanopterin <=> 5,10-Methylenetetrahydromethanopterin + Glycine + H2O (R09099, EC 2.1.2.1). Catalysed by glycine hydroxymethyltransferase: glyA.
* Uroporphyrinogen I <=> Coproporphyrinogen I. Uroporphyrinogen I <=> Coproporphyrinogen I + 4 CO2 (R04972, EC 4.1.1.37). Catalysed by uroporphyrinogen decarboxylase: hemE.
* Heme <=> Heme O. Heme + H2O + trans,trans-Farnesyl diphosphate <=> Heme O + Diphosphate (R07411, EC 2.5.1.141). Catalysed by heme o synthase: cyoE (FBFL15_2239).
* Heme O <=> Heme A. Heme O + H2O + 2 Acceptor <=> Heme A + 2 Reduced acceptor (R07412, EC 1.17.99.9). Catalysed by heme a synthase: ctaA (FBFL15_1694).
* Hydroxyproline <=> L-1-Pyrroline-3-hydroxy-5-carboxylate. Hydroxyproline + NAD+ <=> L-1-Pyrroline-3-hydroxy-5-carboxylate + NADH + H+ (R03291, EC 1.5.1.2). Catalysed by pyrroline-5-carboxylate reductase: proC.
* Hydroxyproline <=> L-1-Pyrroline-3-hydroxy-5-carboxylate. Hydroxyproline + NADP+ <=> L-1-Pyrroline-3-hydroxy-5-carboxylate + NADPH + H+ (R03293, EC 1.5.1.2). Catalysed by pyrroline-5-carboxylate reductase: proC.
* alpha-D-Ribose 1-phosphate <=> D-Ribose 5-phosphate (R01057, EC 5.4.2.2). Catalysed by phosphoglucomutase: FBFL15_2449.
* UMP <=> UTP. UTP + H2O <=> UMP + Diphosphate (R00662, EC 3.6.1.-). Catalysed by nucleoside triphosphate pyrophosphatase: maf.
* UMP <=> Uridine. UMP + H2O <=> Uridine + Orthophosphate (R00963, EC 3.1.3.5). Catalysed by 5'-nucleotidase: FBFL15_1859, FBFL15_2516; 5'/3'-nucleotidase: surE.
* UMP <=> Uracil. UMP + Diphosphate <=> Uracil + 5-Phospho-alpha-D-ribose 1-diphosphate (R00966, EC 2.4.2.9). Catalysed by uracil phosphoribosyltransferase: upp (FBFL15_0268); pyrimidine operon attenuation protein / uracil phosphoribosyltransferase: pyrR2 (FBFL15_2131), pyrR1 (FBFL15_2164).
* UMP <=> Uridine. UTP + Uridine <=> UDP + UMP (R00967). Catalysed by uridine kinase: udk.
* UMP <=> Uridine. GTP + Uridine <=> GDP + UMP (R00968, EC 2.7.1.48). Catalysed by uridine kinase: udk.
* UMP <=> Uridine. ITP + Uridine <=> IDP + UMP (R00970). Catalysed by uridine kinase: udk.
* UMP <=> Uridine. dGTP + Uridine <=> dGDP + UMP (R01880). Catalysed by uridine kinase: udk.
* UMP <=> Uridine. dTTP + Uridine <=> dTDP + UMP (R02097). Catalysed by uridine kinase: udk.
* UMP <=> Uridine. dCTP + Uridine <=> dCDP + UMP (R02327). Catalysed by uridine kinase: udk.
* UMP <=> Uridine. dUTP + Uridine <=> dUDP + UMP (R02332). Catalysed by uridine kinase: udk.
* Thiamin diphosphate <=> Thiamin monophosphate. Thiamin diphosphate + H2O <=> Thiamin monophosphate + Orthophosphate (R00615, EC 3.6.1.-). Catalysed by ribosome biogenesis GTPase / thiamine phosphate phosphatase: rsgA.
* Thiamin diphosphate <=> Thiamin triphosphate. Thiamin diphosphate + ADP <=> Thiamin triphosphate + AMP (R11319, EC 2.7.4.3). Catalysed by adenylate kinase: adk.
* 2-Polyprenyl-6-methoxy-1,4-benzoquinone <=> 2-Polyprenyl-3-methyl-6-methoxy-1,4-benzoquinone. 2-Polyprenyl-6-methoxy-1,4-benzoquinone + S-Adenosyl-L-methionine <=> 2-Polyprenyl-3-methyl-6-methoxy-1,4-benzoquinone + S-Adenosyl-L-homocysteine (R08774). Catalysed by demethylmenaquinone methyltransferase / 2-methoxy-6-polyprenyl-1,4-benzoquinol methylase: ubiE.
* Links Ubiquinol and Ubiquinone. 2 Ubiquinol + Oxygen + 4 H+ <=> 2 Ubiquinone + 2 H2O + 4 H+ (R11325, EC 7.1.1.7). Catalysed by cytochrome bd ubiquinol oxidase subunit I: cydA (FBFL15_1137); cytochrome bd ubiquinol oxidase subunit II: FBFL15_1138.
* meso-2,6-Diaminoheptanedioate <=> UDP-N-acetylmuramoyl-L-alanyl-gamma-D-glutamyl-meso-2,6-diaminopimelate. ATP + UDP-N-acetylmuramoyl-L-alanyl-D-glutamate + meso-2,6-Diaminoheptanedioate <=> ADP + Orthophosphate + UDP-N-acetylmuramoyl-L-alanyl-gamma-D-glutamyl-meso-2,6-diaminopimelate (R02788, EC 6.3.2.13). Catalysed by UDP-N-acetylmuramoyl-L-alanyl-D-glutamate--2,6-diaminopimelate ligase: murE (FBFL15_0708).
* UDP-N-acetylmuramoyl-L-alanyl-gamma-D-glutamyl-meso-2,6-diaminopimelate <=> UDP-N-acetylmuramoyl-L-alanyl-D-glutamyl-6-carboxy-L-lysyl-D-alanyl-D-alanine. ATP + UDP-N-acetylmuramoyl-L-alanyl-gamma-D-glutamyl-meso-2,6-diaminopimelate + D-Alanyl-D-alanine <=> ADP + Orthophosphate + UDP-N-acetylmuramoyl-L-alanyl-D-glutamyl-6-carboxy-L-lysyl-D-alanyl-D-alanine (R04617, EC 6.3.2.10). Catalysed by Alr-MurF fusion protein: mur_alr (FBFL15_0036); UDP-N-acetylmuramoyl-tripeptide--D-alanyl-D-alanine ligase: murF (FBFL15_1128).
* UDP-N-acetylmuramoyl-L-alanyl-D-glutamyl-6-carboxy-L-lysyl-D-alanyl-D-alanine <=> Undecaprenyl-diphospho-N-acetylmuramoyl-L-alanyl-D-glutamyl-meso-2,6-diaminopimeloyl-D-alanyl-D-alanine. UDP-N-acetylmuramoyl-L-alanyl-D-glutamyl-6-carboxy-L-lysyl-D-alanyl-D-alanine + di-trans,poly-cis-Undecaprenyl phosphate <=> UMP + Undecaprenyl-diphospho-N-acetylmuramoyl-L-alanyl-D-glutamyl-meso-2,6-diaminopimeloyl-D-alanyl-D-alanine (R05630, EC 2.7.8.13). Catalysed by phospho-N-acetylmuramoyl-pentapeptide-transferase: mraY (FBFL15_0709).
* Undecaprenyl-diphospho-N-acetylmuramoyl-L-alanyl-D-glutamyl-meso-2,6-diaminopimeloyl-D-alanyl-D-alanine <=> Undecaprenyl-diphospho-N-acetylmuramoyl-(N-acetylglucosamine)-L-alanyl-D-glutamyl-meso-2,6-diaminopimeloyl-D-alanyl-D-alanine. Undecaprenyl-diphospho-N-acetylmuramoyl-L-alanyl-D-glutamyl-meso-2,6-diaminopimeloyl-D-alanyl-D-alanine + UDP-N-acetyl-alpha-D-glucosamine <=> Undecaprenyl-diphospho-N-acetylmuramoyl-(N-acetylglucosamine)-L-alanyl-D-glutamyl-meso-2,6-diaminopimeloyl-D-alanyl-D-alanine + UDP (R05032, EC 2.4.1.227). Catalysed by UDP-N-acetylglucosamine--N-acetylmuramyl-(pentapeptide) pyrophosphoryl-undecaprenol N-acetylglucosamine transferase: murG (FBFL15_0712).
* Sucrose <=> D-Glucose + D-Fructose. Sucrose + H2O <=> D-Fructose + D-Glucose (R00801, EC 3.2.1.10, 3.2.1.20). Catalysed by oligo-1,6-glucosidase: malL; alpha-glucosidase: FBFL15_1439.
* alpha,alpha-Trehalose <=> D-Glucose. alpha,alpha-Trehalose + H2O <=> 2 D-Glucose (R00010, EC 3.2.1.28). Catalysed by alpha,alpha-trehalase: treA (FBFL15_0596).
* Cellobiose <=> D-Glucose. Cellobiose + H2O <=> 2 D-Glucose (R00306, EC 3.2.1.21). Catalysed by beta-glucosidase: FBFL15_1325.
* Cellulose <=> Cellodextrin. Cellulose + H2O <=> Cellulose + Cellodextrin (R11307, EC 3.2.1.4). Catalysed by endoglucanase: FBFL15_0690.
* Cellodextrin <=> Cellobiose. Cellodextrin + (n-2) H2O <=> (n-2) D-Glucose + Cellobiose (R02887, EC 3.2.1.21). Catalysed by beta-glucosidase: FBFL15_1325.
* Cellodextrin <=> Cellobiose (R11308, EC 3.2.1.4). Catalysed by endoglucanase: FBFL15_0690.
* beta-D-Glucoside <=> D-Glucose. beta-D-Glucoside + H2O <=> D-Glucose + ROH (R03527, EC 3.2.1.21). Catalysed by beta-glucosidase: FBFL15_1325.
* D-Glucuronolactone <=> D-Glucarate. D-Glucuronolactone + NAD+ + 2 H2O <=> D-Glucarate + NADH + H+ (R02957, EC 1.2.1.3). Catalysed by aldehyde dehydrogenase (NAD+): aldH.
* O-Succinyl-L-homoserine <=> L-Homocysteine. O-Succinyl-L-homoserine + Hydrogen sulfide <=> L-Homocysteine + Succinate (R01288, EC 2.5.1.-). Catalysed by O-succinylhomoserine sulfhydrylase: metZ (FBFL15_0974).
* Indole-3-acetaldehyde <=> Indole-3-acetate. Indole-3-acetaldehyde + NAD+ + H2O <=> Indole-3-acetate + NADH + H+ (R02678, EC 1.2.1.3). Catalysed by aldehyde dehydrogenase (NAD+): aldH.
* Phenylacetyl-CoA <=> Phenylacetic acid. Phenylacetyl-CoA + H2O <=> Phenylacetic acid + CoA (R09840, EC 3.1.2.-). Catalysed by acyl-CoA thioesterase: paaI (FBFL15_1504).
* L-Formylkynurenine <=> Formylanthranilate. L-Formylkynurenine + H2O <=> Formylanthranilate + L-Alanine (R03936, EC 3.7.1.3). Catalysed by kynureninase: kynU.
* Anthranilate <=> L-Kynurenine. L-Kynurenine + H2O <=> Anthranilate + L-Alanine (R00987, EC 3.7.1.3). Catalysed by kynureninase: kynU.
* 3-Hydroxyanthranilate <=> Cinnavalininate. 2 3-Hydroxyanthranilate + 4 Oxygen <=> Cinnavalininate + 2 Superoxide + 2 Hydrogen peroxide + 2 H+ (R02670, EC 1.11.1.21). Catalysed by catalase-peroxidase: katG.
* Nicotinate D-ribonucleotide <=> Nicotinate D-ribonucleoside. Nicotinate D-ribonucleotide + H2O <=> Nicotinate D-ribonucleoside + Orthophosphate (R03346, EC 3.1.3.5). Catalysed by 5'-nucleotidase: FBFL15_1859, FBFL15_2516; 5'/3'-nucleotidase: surE.
* NAD+ <=> NADP+. ATP + NAD+ <=> ADP + NADP+ (R00104, EC 2.7.1.23). Catalysed by NAD+ kinase: ppnK (FBFL15_0999).
* NAD+ <=> Nicotinamide. NAD+ + Histone N6-acetyl-L-lysine + H2O <=> Nicotinamide + Histone-L-lysine + O-Acetyl-ADP-ribose + H+ (R10633, EC 2.3.1.286). Catalysed by NAD-dependent protein deacetylase/lipoamidase: npdA (FBFL15_1552).
* NAD+ <=> Nicotinamide. NAD+ + Protein N6-acetyl-L-lysine + H2O <=> Nicotinamide + Protein lysine + O-Acetyl-ADP-ribose + H+ (R10634, EC 2.3.1.286). Catalysed by NAD-dependent protein deacetylase/lipoamidase: npdA.
* dGDP <=> dGTP. dGTP + Pyruvate <=> dGDP + Phosphoenolpyruvate (R01858, EC 2.7.1.40). Catalysed by pyruvate kinase: pykA.
* dGDP <=> dGMP. ATP + dGMP <=> ADP + dGDP (R02090, EC 2.7.4.8). Catalysed by guanylate kinase: gmk.
* dCDP <=> dCMP. ATP + dCMP <=> ADP + dCDP (R01665, EC 2.7.4.25). Catalysed by CMP/dCMP kinase: cmk.
* Links Enzyme N6-(lipoyl)lysine + 4-Methyl-2-oxopentanoate and [Dihydrolipoyllysine-residue (2-methylpropanoyl)transferase] S-(3-methylbutanoyl)dihydrolipoyllysine. 4-Methyl-2-oxopentanoate + Enzyme N6-(lipoyl)lysine <=> [Dihydrolipoyllysine-residue (2-methylpropanoyl)transferase] S-(3-methylbutanoyl)dihydrolipoyllysine + CO2 (R01702, EC 1.2.4.4). Catalysed by 2-oxoisovalerate dehydrogenase E1 component: FBFL15_1498, bfmBA.
* L-Alanine <=> Pyruvate. L-Alanine + NAD+ + H2O <=> Pyruvate + Ammonia + NADH + H+ (R00396, EC 1.4.1.1). Catalysed by alanine dehydrogenase: ald1 (FBFL15_0948), ald2 (FBFL15_2703).
* L-Alanine <=> D-Alanine (R00401, EC 5.1.1.1). Catalysed by Alr-MurF fusion protein: mur_alr.
* Indole <=> L-Tryptophan. L-Serine + Indole <=> L-Tryptophan + H2O (R00674, EC 4.2.1.20). Catalysed by tryptophan synthase alpha chain: trpA; tryptophan synthase beta chain: trpB.
* Pyridoxal phosphate <=> Pyridoxamine phosphate. Pyridoxamine phosphate + H2O + Oxygen <=> Pyridoxal phosphate + Ammonia + Hydrogen peroxide (R00277, EC 1.4.3.5). Catalysed by pyridoxamine 5'-phosphate oxidase: pdxH.
* Thymidine <=> dTMP. ATP + Thymidine <=> ADP + dTMP (R01567, EC 2.7.1.21). Catalysed by thymidine kinase: tdk (FBFL15_0035).
* dTTP <=> dTMP. dTTP + H2O <=> dTMP + Diphosphate (R11323, EC 3.6.1.-). Catalysed by nucleoside triphosphate pyrophosphatase: maf.
* Thymidine <=> dTMP. dTMP + H2O <=> Thymidine + Orthophosphate (R01569, EC 3.1.3.5). Catalysed by 5'-nucleotidase: FBFL15_1859, FBFL15_2516; 5'/3'-nucleotidase: surE.
* 7,8-Diaminononanoate <=> 8-Amino-7-(carboxyamino)nonanoate. 7,8-Diaminononanoate + CO2 <=> 8-Amino-7-(carboxyamino)nonanoate (R12933, EC 6.3.3.3). Catalysed by dethiobiotin synthetase: bioD.
* 3-Hydroxypimeloyl-CoA <=> 3-Oxopimeloyl-CoA. 3-Hydroxypimeloyl-CoA + NAD+ <=> 3-Oxopimeloyl-CoA + NADH + H+ (R05305, EC 1.1.1.35). Catalysed by 3-hydroxyacyl-CoA dehydrogenase: FBFL15_1228.
* 3-Oxopimeloyl-CoA <=> Glutaryl-CoA. 3-Oxopimeloyl-CoA + CoA <=> Glutaryl-CoA + Acetyl-CoA (R05586, EC 2.3.1.16). Catalysed by acetyl-CoA acyltransferase: FBFL15_1225.
* Biotin <=> Biotinyl-5'-AMP. ATP + Biotin <=> Diphosphate + Biotinyl-5'-AMP (R01074, EC 6.3.4.15). Catalysed by BirA family transcriptional regulator, biotin operon repressor / biotin---[acetyl-CoA-carboxylase] ligase: birA (FBFL15_1562).
* Biotinyl-5'-AMP <=> Holo-[carboxylase]. Biotinyl-5'-AMP + Apo-[carboxylase] <=> AMP + Holo-[carboxylase] (R05145, EC 6.3.4.15). Catalysed by BirA family transcriptional regulator, biotin operon repressor / biotin---[acetyl-CoA-carboxylase] ligase: birA.
* HCO3- <=> CO2. HCO3- + H+ <=> CO2 + H2O (R10092, EC 4.2.1.1). Catalysed by carbonic anhydrase: FBFL15_2965.
* Starch <=> alpha-D-Glucose. Starch + H2O <=> D-Glucose + Starch (R01790, EC 3.2.1.3). Catalysed by glucan 1,4-alpha-glucosidase: susB.
* Maltose <=> D-Glucose. Maltose + H2O <=> 2 D-Glucose (R00028, EC 3.2.1.20). Catalysed by alpha-glucosidase: FBFL15_1439.
* Maltose <=> D-Glucose. Maltose + Orthophosphate <=> D-Glucose + beta-D-Glucose 1-phosphate (R01555, EC 2.4.1.8). Catalysed by maltose phosphorylase: FBFL15_2383.
* Tetrahydrobiopterin <=> 7,8-Dihydrobiopterin. Tetrahydrobiopterin + NADP+ <=> 7,8-Dihydrobiopterin + NADPH + H+ (R11765, EC 1.5.1.3). Catalysed by dihydrofolate reductase: dfrA.
* Naringenin <=> Naringenin 7-O-beta-D-glucoside. Naringenin 7-O-beta-D-glucoside + H2O <=> Naringenin + beta-D-Glucose (R13081, EC 3.2.1.21). Catalysed by beta-glucosidase: FBFL15_1325.
* (S)-4-Hydroxymandelonitrile <=> Dhurrin. Dhurrin + H2O <=> (S)-4-Hydroxymandelonitrile + beta-D-Glucose (R10035, EC 3.2.1.21). Catalysed by beta-glucosidase: FBFL15_1325.
* N-Acylsphingosine <=> Glucosylceramide. Glucosylceramide + H2O <=> D-Glucose + N-Acylsphingosine (R01498, EC 3.2.1.45). Catalysed by glucosylceramidase: FBFL15_1324.
* Propanoate <=> Propanoyl-CoA. ATP + Propanoate + CoA <=> AMP + Diphosphate + Propanoyl-CoA (R00925, EC 6.2.1.1, 6.2.1.17). Catalysed by acetyl-CoA synthetase: acsA; propionyl-CoA synthetase: prpE (FBFL15_1792).
* D-Tagatose 6-phosphate <=> D-Tagatose 1,6-bisphosphate. D-Tagatose 6-phosphate + ATP <=> D-Tagatose 1,6-bisphosphate + ADP (R03236, EC 2.7.1.11). Catalysed by 6-phosphofructokinase 1: pfkA.
* D-Tagatose 6-phosphate <=> D-Tagatose 1,6-bisphosphate. CTP + D-Tagatose 6-phosphate <=> CDP + D-Tagatose 1,6-bisphosphate (R03237, EC 2.7.1.11). Catalysed by 6-phosphofructokinase 1: pfkA.
* D-Tagatose 6-phosphate <=> D-Tagatose 1,6-bisphosphate. UTP + D-Tagatose 6-phosphate <=> UDP + D-Tagatose 1,6-bisphosphate (R03238, EC 2.7.1.11). Catalysed by 6-phosphofructokinase 1: pfkA.
* D-Tagatose 6-phosphate <=> D-Tagatose 1,6-bisphosphate. ITP + D-Tagatose 6-phosphate <=> IDP + D-Tagatose 1,6-bisphosphate (R03239, EC 2.7.1.11). Catalysed by 6-phosphofructokinase 1: pfkA.
* 4-Aminobutyraldehyde <=> 4-Aminobutanoate. 4-Aminobutyraldehyde + NADP+ + H2O <=> 4-Aminobutanoate + NADPH + H+ (R01986, EC 1.2.1.3). Catalysed by aldehyde dehydrogenase (NAD+): aldH.
* 4-Aminobutyraldehyde <=> 4-Aminobutanoate. 4-Aminobutyraldehyde + NAD+ + H2O <=> 4-Aminobutanoate + NADH + H+ (R02549, EC 1.2.1.3). Catalysed by aldehyde dehydrogenase (NAD+): aldH.
* L-Glutamate 5-semialdehyde <=> L-Glutamate. L-Glutamate 5-semialdehyde + NAD+ + H2O <=> L-Glutamate + NADH + H+ (R00245, EC 1.2.1.88). Catalysed by 1-pyrroline-5-carboxylate dehydrogenase: pruA.
* 3'-Phosphoadenylyl sulfate <=> Adenylyl sulfate. 3'-Phosphoadenylyl sulfate + H2O <=> Adenylyl sulfate + Orthophosphate (R00508, EC 3.1.3.7). Catalysed by bifunctional oligoribonuclease and PAP phosphatase NrnA: fjo19 (FBFL15_1766).
* sn-Glycerol 3-phosphate <=> Glycerone phosphate. sn-Glycerol 3-phosphate + NAD+ <=> Glycerone phosphate + NADH + H+ (R00842, EC 1.1.1.94). Catalysed by glycerol-3-phosphate dehydrogenase (NAD(P)+): gpsA (FBFL15_3005).
* sn-Glycerol 3-phosphate <=> Glycerone phosphate. sn-Glycerol 3-phosphate + NADP+ <=> Glycerone phosphate + NADPH + H+ (R00844, EC 1.1.1.94). Catalysed by glycerol-3-phosphate dehydrogenase (NAD(P)+): gpsA.
* 1,2-Diacyl-sn-glycerol <=> Phosphatidate. ATP + 1,2-Diacyl-sn-glycerol <=> ADP + Phosphatidate (R02240, EC 2.7.1.107). Catalysed by diacylglycerol kinase (ATP): dgkA (FBFL15_1806).
* 5-Dehydro-4-deoxy-D-glucuronate <=> (4S)-4,6-Dihydroxy-2,5-dioxohexanoate (R04383, EC 5.3.1.17). Catalysed by 4-deoxy-L-threo-5-hexosulose-uronate ketol-isomerase: kduI (FBFL15_2676).
* D-Glucose 6-phosphate <=> D-Fructose 6-phosphate (R00771, EC 5.3.1.9). Catalysed by glucose-6-phosphate isomerase: pgi.
* Glutathione <=> Cys-Gly. Glutathione + H2O <=> Cys-Gly + L-Glutamate (R00494, EC 3.4.19.13). Catalysed by gamma-glutamyltranspeptidase / glutathione hydrolase: ggt1 (FBFL15_1243), ggt2 (FBFL15_1713).
* Cys-Gly <=> Glycine + L-Cysteine. Cys-Gly + H2O <=> L-Cysteine + Glycine (R00899, EC 3.4.11.1, 3.4.11.2, 3.4.13.-). Catalysed by leucyl aminopeptidase: pepA (FBFL15_1726); aminopeptidase N: FBFL15_1710; dipeptidase D: pepD (FBFL15_2482).
* Glutathione <=> (5-L-Glutamyl)-L-amino acid. Glutathione + L-Amino acid <=> Cys-Gly + (5-L-Glutamyl)-L-amino acid (R01262, EC 2.3.2.2). Catalysed by gamma-glutamyltranspeptidase / glutathione hydrolase: ggt1, ggt2.
* R-S-Glutathione <=> R-S-Cysteinylglycine. R-S-Glutathione + H2O <=> R-S-Cysteinylglycine + L-Glutamate (R03916, EC 2.3.2.2). Catalysed by gamma-glutamyltranspeptidase / glutathione hydrolase: ggt1, ggt2.
* R-S-Cysteinylglycine <=> S-Substituted L-cysteine. R-S-Cysteinylglycine + H2O <=> S-Substituted L-cysteine + Glycine (R04951, EC 3.4.11.1, 3.4.11.2, 3.4.13.-). Catalysed by leucyl aminopeptidase: pepA; aminopeptidase N: FBFL15_1710; dipeptidase D: pepD.
* Glutathione disulfide <=> Glutathione. Hydrogen peroxide + 2 Glutathione <=> Glutathione disulfide + 2 H2O (R00274, EC 1.11.1.9). Catalysed by glutathione peroxidase: bsaA (FBFL15_1490).
* 4-Hydroxy-2-oxoglutarate <=> Glyoxylate. 4-Hydroxy-2-oxoglutarate <=> Pyruvate + Glyoxylate (R00470, EC 4.1.3.42). Catalysed by 2-dehydro-3-deoxyphosphogluconate aldolase / (4S)-4-hydroxy-2-oxoglutarate aldolase: FBFL15_2672.
* L-Asparagine <=> L-Aspartate. L-Asparagine + H2O <=> L-Aspartate + Ammonia (R00485, EC 3.5.1.1). Catalysed by L-asparaginase: ansA (FBFL15_0478).
* L-Asparagine <=> L-Aspartate. ATP + L-Aspartate + L-Glutamine + H2O <=> AMP + Diphosphate + L-Asparagine + L-Glutamate (R00578, EC 6.3.5.4). Catalysed by asparagine synthase (glutamine-hydrolysing): FBFL15_0890, asnB2 (FBFL15_1042), asnB1 (FBFL15_1430).
* ITP <=> IMP. ITP + H2O <=> IMP + Diphosphate (R00720, EC 3.6.1.66). Catalysed by XTP/dITP diphosphohydrolase: FBFL15_1464.
* ITP <=> IDP. ATP + IDP <=> ADP + ITP (R00722, EC 2.7.4.6). Catalysed by nucleoside-diphosphate kinase: ndk.
* O-Acetyl-L-homoserine <=> L-Homocysteine. O-Acetyl-L-homoserine + Hydrogen sulfide <=> L-Homocysteine + Acetate (R01287, EC 2.5.1.49). Catalysed by O-acetylhomoserine (thiol)-lyase: metY.
* Deoxycytidine <=> dCMP. dCMP + H2O <=> Deoxycytidine + Orthophosphate (R01664, EC 3.1.3.5). Catalysed by 5'-nucleotidase: FBFL15_1859, FBFL15_2516; 5'/3'-nucleotidase: surE.
* Deoxycytidine <=> dCMP. ATP + Deoxycytidine <=> ADP + dCMP (R01666, EC 2.7.1.74). Catalysed by deoxyadenosine/deoxycytidine kinase: FBFL15_0492.
* Pyridoxal <=> Pyridoxamine. Pyridoxamine + H2O + Oxygen <=> Pyridoxal + Ammonia + Hydrogen peroxide (R01710, EC 1.4.3.5). Catalysed by pyridoxamine 5'-phosphate oxidase: pdxH.
* Pyridoxal <=> Pyridoxine. Pyridoxine + Oxygen <=> Pyridoxal + Hydrogen peroxide (R01711, EC 1.4.3.5). Catalysed by pyridoxamine 5'-phosphate oxidase: pdxH.
* (R)-S-Lactoylglutathione <=> (R)-Lactate. (R)-S-Lactoylglutathione + H2O <=> Glutathione + (R)-Lactate (R01736, EC 3.1.2.6). Catalysed by hydroxyacylglutathione hydrolase: FBFL15_0928.
* O-Acetyl-L-homoserine <=> L-Homocysteine. O-Acetyl-L-homoserine + Thiosulfate + Thioredoxin + H+ <=> L-Homocysteine + Sulfite + Thioredoxin disulfide + Acetate (R02026). Catalysed by O-acetylhomoserine (thiol)-lyase: metY.
* Imidazole-4-acetaldehyde <=> Imidazole-4-acetate. Imidazole-4-acetaldehyde + NAD+ + H2O <=> Imidazole-4-acetate + NADH + H+ (R04065, EC 1.2.1.3). Catalysed by aldehyde dehydrogenase (NAD+): aldH.
* Nicotinamide-beta-riboside <=> Nicotinamide D-ribonucleotide. Nicotinamide D-ribonucleotide + H2O <=> Nicotinamide-beta-riboside + Orthophosphate (R02323, EC 3.1.3.5). Catalysed by 5'-nucleotidase: FBFL15_1859, FBFL15_2516; 5'/3'-nucleotidase: surE.
* Nicotinamide D-ribonucleotide <=> NAD+. ATP + Nicotinamide D-ribonucleotide <=> Diphosphate + NAD+ (R00137, EC 2.7.7.18). Catalysed by nicotinate-nucleotide adenylyltransferase: nadD.
* Nicotinamide D-ribonucleotide <=> Nicotinamide. Nicotinamide D-ribonucleotide + Diphosphate <=> Nicotinamide + 5-Phospho-alpha-D-ribose 1-diphosphate (R01271, EC 2.4.2.12). Catalysed by nicotinamide phosphoribosyltransferase: FBFL15_1844.
* Deoxycytidine <=> Deoxyuridine. Deoxycytidine + H2O <=> Deoxyuridine + Ammonia (R02485, EC 3.5.4.5). Catalysed by cytidine deaminase: cdd.
* Deoxyuridine <=> dUMP. ATP + Deoxyuridine <=> ADP + dUMP (R02099, EC 2.7.1.21). Catalysed by thymidine kinase: tdk.
* Deoxyuridine <=> dUMP. dUMP + H2O <=> Deoxyuridine + Orthophosphate (R02102, EC 3.1.3.5). Catalysed by 5'-nucleotidase: FBFL15_1859, FBFL15_2516; 5'/3'-nucleotidase: surE.
* Deoxyuridine <=> Uracil. Deoxyuridine + Orthophosphate <=> Uracil + 2-Deoxy-D-ribose 1-phosphate (R02484, EC 2.4.2.3). Catalysed by uridine phosphorylase: udp.
* beta-D-Fructose 6-phosphate <=> alpha-D-Glucose 6-phosphate. alpha-D-Glucose 6-phosphate <=> beta-D-Fructose 6-phosphate (R02740, EC 5.3.1.9). Catalysed by glucose-6-phosphate isomerase: pgi.
* 3-Oxoacyl-[acyl-carrier protein] <=> (3R)-3-Hydroxyacyl-[acyl-carrier protein]. (3R)-3-Hydroxyacyl-[acyl-carrier protein] + NADP+ <=> 3-Oxoacyl-[acyl-carrier protein] + NADPH + H+ (R02767, EC 1.1.1.100). Catalysed by 3-oxoacyl-[acyl-carrier protein] reductase: fabG.
* (3R)-3-Hydroxyacyl-[acyl-carrier protein] <=> trans-2,3-Dehydroacyl-[acyl-carrier protein]. (3R)-3-Hydroxyacyl-[acyl-carrier protein] <=> trans-2,3-Dehydroacyl-[acyl-carrier protein] + H2O (R10208, EC 4.2.1.59). Catalysed by UDP-3-O-[3-hydroxymyristoyl] N-acetylglucosamine deacetylase / 3-hydroxyacyl-[acyl-carrier-protein] dehydratase: lpxC_fabZ.
* UDP-N-acetylmuramoyl-L-alanine <=> UDP-N-acetylmuramoyl-L-alanyl-D-glutamate. ATP + UDP-N-acetylmuramoyl-L-alanine + D-Glutamate <=> ADP + Orthophosphate + UDP-N-acetylmuramoyl-L-alanyl-D-glutamate (R02783, EC 6.3.2.9). Catalysed by UDP-N-acetylmuramoylalanine--D-glutamate ligase: murD (FBFL15_0710).
* UDP-N-acetylmuramoyl-L-alanyl-gamma-D-glutamyl-L-lysine <=> UDPMurNAc(oyl-L-Ala-D-gamma-Glu-L-Lys-D-Ala-D-Ala). ATP + UDP-N-acetylmuramoyl-L-alanyl-gamma-D-glutamyl-L-lysine + D-Alanyl-D-alanine <=> ADP + Orthophosphate + UDPMurNAc(oyl-L-Ala-D-gamma-Glu-L-Lys-D-Ala-D-Ala) (R04573, EC 6.3.2.10). Catalysed by Alr-MurF fusion protein: mur_alr; UDP-N-acetylmuramoyl-tripeptide--D-alanyl-D-alanine ligase: murF.
* UDPMurNAc(oyl-L-Ala-D-gamma-Glu-L-Lys-D-Ala-D-Ala) <=> MurAc(oyl-L-Ala-D-gamma-Glu-L-Lys-D-Ala-D-Ala)-diphospho-undecaprenol. UDPMurNAc(oyl-L-Ala-D-gamma-Glu-L-Lys-D-Ala-D-Ala) + di-trans,poly-cis-Undecaprenyl phosphate <=> UMP + MurAc(oyl-L-Ala-D-gamma-Glu-L-Lys-D-Ala-D-Ala)-diphospho-undecaprenol (R05629, EC 2.7.8.13). Catalysed by phospho-N-acetylmuramoyl-pentapeptide-transferase: mraY.
* MurAc(oyl-L-Ala-D-gamma-Glu-L-Lys-D-Ala-D-Ala)-diphospho-undecaprenol <=> Undecaprenyl-diphospho-N-acetylmuramoyl-(N-acetylglucosamine)-L-alanyl-gamma-D-glutamyl-L-lysyl-D-alanyl-D-alanine. MurAc(oyl-L-Ala-D-gamma-Glu-L-Lys-D-Ala-D-Ala)-diphospho-undecaprenol + UDP-N-acetyl-alpha-D-glucosamine <=> Undecaprenyl-diphospho-N-acetylmuramoyl-(N-acetylglucosamine)-L-alanyl-gamma-D-glutamyl-L-lysyl-D-alanyl-D-alanine + UDP (R05662, EC 2.4.1.227). Catalysed by UDP-N-acetylglucosamine--N-acetylmuramyl-(pentapeptide) pyrophosphoryl-undecaprenol N-acetylglucosamine transferase: murG.
* XTP <=> Xanthosine 5'-phosphate. XTP + H2O <=> Xanthosine 5'-phosphate + Diphosphate (R02720, EC 3.6.1.66). Catalysed by XTP/dITP diphosphohydrolase: FBFL15_1464.
* UDP-N-acetylmuramoyl-L-alanine <=> UDP-N-acetylmuramate. ATP + UDP-N-acetylmuramate + L-Alanine <=> ADP + Orthophosphate + UDP-N-acetylmuramoyl-L-alanine (R03193, EC 6.3.2.8). Catalysed by UDP-N-acetylmuramate--alanine ligase: murC (FBFL15_0713).
* 4-Trimethylammoniobutanal <=> 4-Trimethylammoniobutanoate. 4-Trimethylammoniobutanal + NAD+ + H2O <=> 4-Trimethylammoniobutanoate + NADH + H+ (R03283, EC 1.2.1.3). Catalysed by aldehyde dehydrogenase (NAD+): aldH.
* 3'-AMP <=> Adenosine. 3'-AMP + H2O <=> Adenosine + Orthophosphate (R01562, EC 3.1.3.6). Catalysed by 5'/3'-nucleotidase: surE.
* 3'-UMP <=> Uridine. 3'-UMP + H2O <=> Uridine + Orthophosphate (R01877, EC 3.1.3.6). Catalysed by 5'/3'-nucleotidase: surE.
* Carbamate <=> Carbamoyl phosphate. ATP + Carbamate <=> ADP + Carbamoyl phosphate (R01395, EC 6.3.5.5). Catalysed by carbamoyl-phosphate synthase large subunit: carB; carbamoyl-phosphate synthase small subunit: carA.
* D-Allose 6-phosphate <=> D-Allulose 6-phosphate (R09030, EC 5.3.1.6). Catalysed by ribose 5-phosphate isomerase B: rpiB.
* L-Selenocysteine <=> L-Alanine + Hydrogen selenide. L-Selenocysteine + Reduced acceptor <=> Hydrogen selenide + L-Alanine + Acceptor (R03599, EC 4.4.1.16). Catalysed by cysteine desulfurase / selenocysteine lyase: sufS (FBFL15_3050).
* Glutaminyl-tRNA <=> L-Glutamine. ATP + L-Glutamine + tRNA(Gln) <=> AMP + Diphosphate + Glutaminyl-tRNA (R03652, EC 6.1.1.18). Catalysed by glutaminyl-tRNA synthetase: glnS (FBFL15_0006).
* 3'-CMP <=> Cytidine. 3'-CMP + H2O <=> Cytidine + Orthophosphate (R02370, EC 3.1.3.6). Catalysed by 5'/3'-nucleotidase: surE.
* 5-Hydroxyindoleacetaldehyde <=> 5-Hydroxyindoleacetate. 5-Hydroxyindoleacetaldehyde + NAD+ + H2O <=> 5-Hydroxyindoleacetate + H+ + NADH (R04903, EC 1.2.1.3). Catalysed by aldehyde dehydrogenase (NAD+): aldH.
* L-Selenomethionine <=> Selenomethionyl-tRNA(Met). ATP + L-Selenomethionine + tRNA(Met) <=> AMP + Diphosphate + Selenomethionyl-tRNA(Met) (R04773, EC 6.1.1.10). Catalysed by methionyl-tRNA synthetase: metG (FBFL15_3081).
* Guanosine 3'-phosphate <=> Guanosine. Guanosine 3'-phosphate + H2O <=> Guanosine + Orthophosphate (R02148, EC 3.1.3.6). Catalysed by 5'/3'-nucleotidase: surE.
* trans-3-Chloroacrylic acid <=> trans-3-Chloroallyl aldehyde. trans-3-Chloroallyl aldehyde + H2O <=> trans-3-Chloroacrylic acid + 2 H+ (R05237, EC 1.2.1.3). Catalysed by aldehyde dehydrogenase (NAD+): aldH.
* cis-3-Chloroacrylic acid <=> cis-3-Chloroallyl aldehyde. cis-3-Chloroallyl aldehyde + H2O <=> cis-3-Chloroacrylic acid + 2 H+ (R05238, EC 1.2.1.3). Catalysed by aldehyde dehydrogenase (NAD+): aldH.
* Chloroacetic acid <=> Chloroacetaldehyde. Chloroacetaldehyde + NAD+ + H2O <=> Chloroacetic acid + NADH + H+ (R05286, EC 1.2.1.3). Catalysed by aldehyde dehydrogenase (NAD+): aldH.
* L-Allothreonine <=> Glycine. L-Allothreonine <=> Glycine + Acetaldehyde (R06171, EC 4.1.2.48). Catalysed by threonine aldolase: ltaE.
* Linamarin <=> Acetone cyanohydrin. Linamarin + H2O <=> Acetone cyanohydrin + beta-D-Glucose (R10040, EC 3.2.1.21). Catalysed by beta-glucosidase: FBFL15_1325.
* (S)-2-Aminobutanoate <=> 2-Oxobutanoate. (S)-2-Aminobutanoate + 2-Oxoglutarate <=> 2-Oxobutanoate + L-Glutamate (R10991, EC 2.6.1.42). Catalysed by branched-chain amino acid aminotransferase: FBFL15_1499, FBFL15_2271.
* Isomaltose <=> D-Glucose. Isomaltose + H2O <=> alpha-D-Glucose + D-Glucose (R01718, EC 3.2.1.10). Catalysed by oligo-1,6-glucosidase: malL.
* Daidzin <=> Daidzein. Daidzin + H2O <=> Daidzein + beta-D-Glucose (R13051, EC 3.2.1.21). Catalysed by beta-glucosidase: FBFL15_1325.
* Acyl-[acyl-carrier protein] + Malonyl-[acyl-carrier protein] <=> 3-Oxoacyl-[acyl-carrier protein] + CO2 + Acyl-carrier protein (R02768, EC 2.3.1.179). Catalysed by 3-oxoacyl-[acyl-carrier-protein] synthase II: fabF.

[Other genes on the map]
* ccoP (FBFL15_2020): cytochrome c oxidase cbb3-type subunit III [K00406]
* ccoQ (FBFL15_2019): cytochrome c oxidase cbb3-type subunit IV [K00407]
* atpB (FBFL15_0147): F-type H+-transporting ATPase subunit a [K02108]
* atpF (FBFL15_0145): F-type H+-transporting ATPase subunit b [K02109]
* atpE (FBFL15_0146): F-type H+-transporting ATPase subunit c [K02110]
* atpA (FBFL15_0143): F-type H+/Na+-transporting ATPase subunit alpha [K02111; EC 7.1.2.2, 7.2.2.1]
* atpD (FBFL15_2765): F-type H+/Na+-transporting ATPase subunit beta [K02112; EC 7.1.2.2, 7.2.2.1]
* atpH (FBFL15_0144): F-type H+-transporting ATPase subunit delta [K02113]
* atpC (FBFL15_2764): F-type H+-transporting ATPase subunit epsilon [K02114]
* atpG (FBFL15_0142): F-type H+-transporting ATPase subunit gamma [K02115]
* ctaD (FBFL15_0339): cytochrome c oxidase subunit I [K02274; EC 7.1.1.9]
* ctaC (FBFL15_0338): cytochrome c oxidase subunit II [K02275; EC 7.1.1.9]
* ftsI (FBFL15_0707): cell division protein FtsI (penicillin-binding protein 3) [K03587; EC 3.4.16.4]
* mtgA (FBFL15_2926): peptidoglycan glycosyltransferase [K03814; EC 2.4.99.28]
* ndh (FBFL15_2596): NADH:quinone reductase (non-electrogenic) [K03885; EC 1.6.5.9]
* mrcA (FBFL15_0156): penicillin-binding protein 1A [K05366; EC 2.4.99.28, 3.4.16.4]
* pbpC (FBFL15_0095): penicillin-binding protein 1C [K05367; EC 2.4.99.28]
* pbpA (FBFL15_0194): penicillin-binding protein 2 [K05515; EC 3.4.16.4]
* ccoN_ccoO (FBFL15_2018): cytochrome c oxidase cbb3-type subunit I/II [K15862; EC 7.1.1.9]

[Modules complete in this genome]
* Lysine biosynthesis, DAP aminotransferase pathway, aspartate => lysine (M00527)
* Valine/isoleucine biosynthesis, pyruvate => valine / 2-oxobutanoate => isoleucine (M00019)
* Tryptophan biosynthesis, chorismate => tryptophan (M00023)
* C10-C20 isoprenoid biosynthesis, bacteria (M00364)
* Histidine biosynthesis, PRPP => histidine (M00026)
* De novo purine biosynthesis, PRPP + glutamine => IMP (M00048)
* Adenine ribonucleotide biosynthesis, IMP => ADP,ATP (M00049)
* Guanine ribonucleotide biosynthesis, IMP => GDP,GTP (M00050)
* Pyrimidine ribonucleotide biosynthesis, UMP => UDP/UTP,CDP/CTP (M00052)
* Cytochrome c oxidase, cbb3-type (M00156)
* Deoxyribonucleotide biosynthesis, ADP/GDP/CDP/UDP => dATP/dGTP/dCTP/dUTP (M00053)
* beta-Oxidation, acyl-CoA synthesis (M00086)
* Polyamine biosynthesis, arginine => agmatine => putrescine => spermidine (M00133)
* CMP-KDO biosynthesis, ribulose-5P => CMP-KDO (M00063)
* Histidine degradation, histidine => N-formiminoglutamate => glutamate (M00045)
* NADH:quinone oxidoreductase, prokaryotes (M00144)
* Citrate cycle, first carbon oxidation, oxaloacetate => 2-oxoglutarate (M00010)
* Citrate cycle, second carbon oxidation, 2-oxoglutarate => oxaloacetate (M00011)
* Glyoxylate cycle (M00012)
* Glycolysis, core module involving three-carbon compounds (M00002)
* Gluconeogenesis, oxaloacetate => fructose-6P (M00003)
* PRPP biosynthesis, ribose-5P => PRPP (M00005)
* Pentose phosphate pathway, non-oxidative phase, fructose-6P => ribose-5P (M00007)
* Citrate cycle (TCA cycle, Krebs cycle) (M00009)
* Proline biosynthesis, glutamate => proline (M00015)
* Threonine biosynthesis, aspartate => homoserine => threonine (M00018)
* Coenzyme A biosynthesis, pantothenate => CoA (M00120)
* Heme biosynthesis, plants and bacteria, glutamate => heme (M00121)
* Biotin biosynthesis, pimeloyl-ACP/CoA => biotin (M00123)
* Lycopene biosynthesis, geranylgeranyl-PP => lycopene (M00097)
* Cytochrome c oxidase, prokaryotes (M00155)
* Glycine cleavage system (M00621)
* Isoleucine biosynthesis, threonine => 2-oxobutanoate => isoleucine (M00570)
* Galacturonate degradation, bacteria, galacturonate => pyruvate + glyceraldehyde-3P (M00631)
* F-type ATPase, prokaryotes and chloroplasts (M00157)
* Leucine biosynthesis, 2-oxoisovalerate => 2-oxoisocaproate (M00432)
* Fatty acid biosynthesis, initiation (M00082)
* Fatty acid biosynthesis, elongation (M00083)
* CAM (Crassulacean acid metabolism), dark (M00168)
* Pyruvate oxidation, pyruvate => acetyl-CoA (M00307)
* Phosphatidylethanolamine (PE) biosynthesis, PA => PS => PE (M00093)
* dTDP-L-Rha biosynthesis, Glc-1P => dTDP-L-Rha (M00793)
* Glycogen biosynthesis, glucose-1P => glycogen/starch (M00854)
* Lipoic acid biosynthesis, plants and bacteria, octanoyl-ACP => dihydrolipoyl-E2/H (M00881)
* UDP-L-FucNAc biosynthesis, UDP-GlcNAc => UDP-L-FucNAc (M00923)
* Proline degradation, proline => glutamate (M00970)
* Proline metabolism (M00972)
* GDP-L-Fuc biosynthesis, GDP-Man => GDP-L-Fuc (M01016)
* UDP-GalNAcA biosynthesis, UDP-GlcNAc => UDP-GalNAcA (M01036)
* Zeaxanthin biosynthesis, lycopene => beta-carotene => zeaxanthin (M01045)
* GDP-Man biosynthesis, Fru-6P => GDP-Man (M01000)
